One subsystem of 1311.983 (emmamglass/Bacterial_Pathogens_GENRE_Database), a genome-scale metabolic model of Streptococcus agalactiae: 10 reactions and 18 genes.
The model file names no subsystems; reactions are grouped by the subsystem or pathway that their identifiers have in BiGG, VMH, KEGG or MetaCyc, so a group may be only a fragment of its pathway.
Gene identifiers with a prefix, such as eas:Entas_1330, appear to be sequence matches in KEGG and can belong to other species.

1. 5-amino-6-(5-phosphoribitylamino)uracil phosphatase, EC 3.1.3.-, 3.1.3.104
   5-Amino-6--5-phosphoribitylaminouracil + H2O → 4--1-D-Ribitylamino-5-aminouracil + Phosphate  (cytosol)
   Genes: eas:Entas_1330 or sak:SAK_0436 or vig:BKP57_17365 or bhk:B4U37_06930 or bmet:BMMGA3_09445 or grc:GI584_04665 or bso:BSNT_06749 or plen:EIM92_08715 or bae:BATR1942_15815 or pao:Pat9b_1043

2. 5-amino-6-(D-ribitylamino)uracil butanedionetransferase, EC 2.5.1.78
   4--1-D-Ribitylamino-5-aminouracil + 3-4-dihydroxy-2-butanone4-phosphate → 2 H2O + Phosphate + H+ + 6-7-Dimethyl-8--1-D-ribityllumazine  (cytosol)
   Genes: sag:SAG0749

3. 6,7-Dimethyl-8-(1-D-ribityl)lumazine:6,7-dimethyl-8-(1-D-ribityl), EC 2.5.1.9
   2 6-7-Dimethyl-8--1-D-ribityllumazine + H+ → Riboflavin + 4--1-D-Ribitylamino-5-aminouracil  (cytosol)
   Genes: sag:SAG0747

4. ATP:riboflavin 5'-phosphotransferase, EC 2.7.1.26
   ATP + Riboflavin ⇌ ADP + FMN  (cytosol)
   Genes: sag:SAG0997 or sbr:SY1_23010 or clo:HMPREF0868_0253

5. Fmn Hydrolase, EC 3.1.3.-, 3.1.3.102, 3.1.3.2
   FMN + H2O → Riboflavin + Phosphate + H+  (cytosol)
   Genes: eas:Entas_1330 or sag:SAG0635 or pao:Pat9b_1043

6. ATP:FMN adenylyltransferase, EC 2.7.7.2
   ATP + FMN → FAD + PPi  (cytosol)
   Genes: sag:SAG0997 or sbr:SY1_23010 or clo:HMPREF0868_0253

7. 3,4-Dihydroxy-2-butanone 4-phosphate synthase, EC 4.1.99.12
   D-Ribulose5-phosphate → 3-4-dihydroxy-2-butanone4-phosphate + Formate + H+  (cytosol)
   Genes: san:gbs0769

8. GTP 7,8-8,9-dihydrolase (diphosphate-forming), EC 3.5.4.25
   3 H2O + GTP → 2,5-Diamino-6-(5'-phosphoribosylamino)-4-pyrimidineone + PPi + Formate + 3 H+  (cytosol)
   Genes: san:gbs0769

9. 2,5-Diamino-6-hydroxy-4-(5-phosphoribosylamino)-pyrimidine 2-aminohydrolase, EC 3.5.4.26
   H2O + H+ + 2,5-Diamino-6-(5'-phosphoribosylamino)-4-pyrimidineone → 5-Amino-6--5-phosphoribosylaminouracil + NH3  (cytosol)
   Genes: sagm:BSA_8360

10. 5-Amino-6-(5-Phosphoribitylamino)Uracil:Nadp+ 1'-Oxidoreductase, EC 1.1.1.193
   NADP + 5-Amino-6--5-phosphoribitylaminouracil ⇌ NADPH + H+ + 5-Amino-6--5-phosphoribosylaminouracil  (cytosol)
   Genes: sagm:BSA_8360

Subsystem: Riboflavin metabolism